45851.0 (lanl/friendlyNets): One carbon pool by folate
Organism: Eshraghiella crossota
9 reactions and 7 genes.
The model file names no subsystems; reactions are grouped by the subsystem or pathway that their identifiers have in BiGG, VMH, KEGG or MetaCyc, so a group may be only a fragment of its pathway.

reaction | equation | compartment | EC | gene rule | PMID
5-methyltetrahydrofolate:NADP+ oxidoreductase | 5-Methyltetrahydrofolate + NADP <-> 5-10-Methylenetetrahydrofolate + NADPH + H+ | cytosol | 1.5.1.20 | metF [WP_005604108.1] | -
5,10-methylenetetrahydrofolate:NADP+ oxidoreductase | NADP + 5-10-Methylenetetrahydrofolate <-> 5-10-Methenyltetrahydrofolate + NADPH | cytosol | 1.5.1.5 | folD [WP_005601101.1] | -
5,10-Methenyltetrahydrofolate 5-hydrolase(decyclizing) | H2O + 5-10-Methenyltetrahydrofolate <-> H+ + 10-Formyltetrahydrofolate | cytosol | 3.5.4.9 | folD [WP_005601101.1] | -
rxn03005 | N-Formyl-GAR + 2 H+ + Tetrahydrofolate <-> GAR + H2O + 5-10-Methenyltetrahydrofolate | cytosol | 2.1.2.2 | purN [WP_005602139.1] | -
S-Aminomethyldihydrolipoylprotein:(6S)-tetrahydrofolate aminomethyltransferase (ammonia-forming) | H2O + 5-10-Methenyltetrahydrofolate <-> H+ + 5-Formyltetrahydrofolate | cytosol | 2.1.2.10 | glyA [WP_005602199.1] | -
5-Formyltetrahydrofolate cyclo-ligase (ADP-forming) | 5-Formyltetrahydrofolate + ATP -> ADP + Phosphate + 5-10-Methenyltetrahydrofolate | cytosol | 6.3.3.2 | NQ527_RS06305 [WP_005603090.1] | -
Formate:tetrahydrofolate ligase (ADP-forming) | ATP + Formate + Tetrahydrofolate -> ADP + Phosphate + 10-Formyltetrahydrofolate | cytosol | 6.3.4.3 | NQ527_RS08400 [WP_005601106.1] | -
5,6,7,8-Tetrahydrofolate:NADP+ oxidoreductase | NADP + Tetrahydrofolate <-> NADPH + H+ + Dihydrofolate | cytosol | 1.5.1.3 | NQ527_RS09450 [WP_005602338.1] | -
Dihydrofolate:NADP+ oxidoreductase | Dihydrofolate + NADP <-> Folate + NADPH + H+ | cytosol | 1.5.1.3 | NQ527_RS09450 [WP_005602338.1] | -

Genes: metF, folD, NQ527_RS06305, NQ527_RS08400, purN, glyA, NQ527_RS09450